EMBL GEMs Clostridium tyrobutyricum KCTC 5387: Amino acids and related molecules
Organism: Clostridium tyrobutyricum KCTC 5387
6 reactions and 3 genes.
The model file names no subsystems; reactions are grouped by the subsystem or pathway that their identifiers have in BiGG, VMH, KEGG or MetaCyc, so a group may be only a fragment of its pathway.

reaction | equation | compartment | EC | gene rule | PMID
Tetrahydrodipicolinate acetyltransferase | Acetyl-CoA + H2O + 2,3,4,5-Tetrahydrodipicolinate -> Coenzyme A + N Acetyl L 2 amino 6 oxopimelate | cytosol | 2.3.1.-, 2.3.1.89 | CTK_RS04210 [WP_017752860_1] | -
Acetyl L L diaminopimelate aminotransferase | L-Glutamate + N Acetyl L 2 amino 6 oxopimelate -> 2-Oxoglutarate + N6 Acetyl LL 2 6 diaminopimelate | cytosol | - | CTK_RS12165 [WP_017894962_1] | -
N6 acetyl LL 2 6 diaminoheptanedioate amidohydrolase | H2O + N6 Acetyl LL 2 6 diaminopimelate <-> LL-2,6-Diaminoheptanedioate + Acetate | cytosol | - | - | -
O succinylhomoserine lyase  methanethiol | O-Succinyl-L-homoserine + Methanethiol -> H+ + L-Methionine + Succinate | cytosol | 4.2.99.9 | - | -
L methionine S oxide reductase  H2O2 | Hydrogen peroxide + L-Methionine -> H2O + L Methionine S oxide | cytosol | - | msrA [WP_017895594_1] | -
L methionine S oxide reductase  trdrd | Reduced thioredoxin + L Methionine S oxide -> H2O + L-Methionine + Oxidized thioredoxin | cytosol | 1.8.4.13, 1.8.4.14 | msrA [WP_017895594_1] | -